One subsystem of AGORA2 Escherichia coli KTE93, a genome-scale metabolic model of Escherichia coli KTE93, version 2.01: 1142 reactions (part 5 of 6).

- Menaquinone 7 [cytosol] → Menaquinone 7 [periplasm]. Menaquinone 7 secretion, periplasmatic, no gene assigned.
- Menaquinone 7 [extracellular space] ⇌ Menaquinone 7 [periplasm]. Menaquinone 7 diffusion extracellular to periplasm, no gene assigned.
- Morphine 3-Glucuronide [extracellular space] ⇌ Morphine 3-Glucuronide [periplasm]. Morphine 3-Glucuronide diffusion extracellular to periplasm, no gene assigned.
- H+ [periplasm] + Morphine 3-Glucuronide [periplasm] → H+ [cytosol] + Morphine 3-Glucuronide [cytosol]. Glucuronate transport in via proton symport Morphine 3-Glucuronide, periplasmatic, no gene assigned.
- Morphine 6-Glucuronide [extracellular space] ⇌ Morphine 6-Glucuronide [periplasm]. Morphine 6-Glucuronide diffusion extracellular to periplasm, no gene assigned.
- H+ [periplasm] + Morphine 6-Glucuronide [periplasm] → H+ [cytosol] + Morphine 6-Glucuronide [cytosol]. Glucuronate transport in via proton symport Morphine 6-Glucuronide, periplasmatic, no gene assigned.
- Morphine [cytosol] → Morphine [periplasm]. beta-glucuronidase reaction product export Morphine, periplasmatic, no gene assigned.
- Morphine [extracellular space] ⇌ Morphine [periplasm]. Morphine diffusion extracellular to periplasm, no gene assigned.
- methanesulfonate [extracellular space] ⇌ methanesulfonate [periplasm]. methanesulfonate diffusion extracellular to periplasm, no gene assigned.
- ATP [cytosol] + H2O [cytosol] + methanesulfonate [periplasm] → ADP [cytosol] + H+ [cytosol] + methanesulfonate [cytosol] + phosphate [cytosol]. methanesulfonate transport via ABC system (periplasm), periplasmatic, no gene assigned.
- 5-Methyltetrahydrofolate [cytosol] → 5-Methyltetrahydrofolate [periplasm]. Transport of Thf, Extracellular , periplasmatic, no gene assigned.
- Metronidazole Beta-D-Glucuronide [extracellular space] ⇌ Metronidazole Beta-D-Glucuronide [periplasm]. Metronidazole Beta-D-Glucuronide diffusion extracellular to periplasm, no gene assigned.
- H+ [periplasm] + Metronidazole Beta-D-Glucuronide [periplasm] → H+ [cytosol] + Metronidazole Beta-D-Glucuronide [cytosol]. Glucuronate transport in via proton symport Metronidazole Beta-D-Glucuronide, periplasmatic, no gene assigned.
- Metronidazole [cytosol] → Metronidazole [periplasm]. beta-glucuronidase reaction product export Metronidazole, periplasmatic, no gene assigned.
- Metronidazole [extracellular space] ⇌ Metronidazole [periplasm]. Metronidazole diffusion extracellular to periplasm, no gene assigned.
- Sodium [extracellular space] ⇌ Sodium [periplasm]. Sodium diffusion extracellular to periplasm, no gene assigned.
- H+ [cytosol] + Nicotinate [cytosol] ⇌ H+ [periplasm] + Nicotinate [periplasm]. Nicotinic acid transport by proton symport reversible, periplasmatic, no gene assigned.
- Nicotinate [extracellular space] ⇌ Nicotinate [periplasm]. Nicotinate diffusion extracellular to periplasm, no gene assigned.
- H+ [periplasm] + Sodium [cytosol] ⇌ H+ [cytosol] + Sodium [periplasm]. Sodium Proton Antiporter (H:Na Is 1:1), periplasmatic, no gene assigned.
- H+ [cytosol] + Nicotinamide [cytosol] ⇌ H+ [periplasm] + Nicotinamide [periplasm]. Nicotinamide transport by proton symport reversible, periplasmatic, no gene assigned.
- Nicotinamide [extracellular space] ⇌ Nicotinamide [periplasm]. Nicotinamide diffusion extracellular to periplasm, no gene assigned.
- Nitrosochloramphenicol [extracellular space] ⇌ Nitrosochloramphenicol [periplasm]. Nitrosochloramphenicol diffusion extracellular to periplasm, no gene assigned.
- Ammonium [periplasm] ⇌ Ammonium [cytosol]. Transport of Ammonium ion, periplasmatic, no gene assigned.
- Ammonium [extracellular space] ⇌ Ammonium [periplasm]. Ammonium diffusion extracellular to periplasm, no gene assigned.
- NMN [extracellular space] ⇌ NMN [periplasm]. NMN diffusion extracellular to periplasm, no gene assigned.
- NMN [periplasm] → NMN [cytosol]. NMN permease, periplasmatic, no gene assigned.
- Nitrite [extracellular space] ⇌ Nitrite [periplasm]. Nitrite diffusion extracellular to periplasm, no gene assigned.
- H+ [periplasm] + Nitrite [periplasm] → H+ [cytosol] + Nitrite [cytosol]. nitrite transport in via proton symport, irreversible, periplasmatic, no gene assigned.
- Nitrite [cytosol] + Nitrate [periplasm] → Nitrite [periplasm] + Nitrate [cytosol]. nitrate transport in via nitrite antiport, periplasmatic, no gene assigned.
- Nitrate [extracellular space] ⇌ Nitrate [periplasm]. Nitrate diffusion extracellular to periplasm, no gene assigned.
- ATP [cytosol] + H2O [cytosol] + Nitrate [periplasm] → ADP [cytosol] + H+ [cytosol] + Nitrate [cytosol] + phosphate [cytosol]. nitrate transport via ABC system, periplasmatic (EC 3.6.3.26), no gene assigned.
- H+ [periplasm] + Nitrate [periplasm] → H+ [cytosol] + Nitrate [cytosol]. nitrate transport in via proton symport, periplasmatic, no gene assigned.
- Nisoldipine (M5) Glucuronide [extracellular space] ⇌ Nisoldipine (M5) Glucuronide [periplasm]. Nisoldipine (M5) Glucuronide diffusion extracellular to periplasm, no gene assigned.
- H+ [periplasm] + Nisoldipine (M5) Glucuronide [periplasm] → H+ [cytosol] + Nisoldipine (M5) Glucuronide [cytosol]. Glucuronate transport in via proton symport Nisoldipine (M5) Glucuronide, periplasmatic, no gene assigned.
- Nisoldipine (M5) [cytosol] → Nisoldipine (M5) [periplasm]. beta-glucuronidase reaction product export Nisoldipine (M5), periplasmatic, no gene assigned.
- Nisoldipine (M5) [extracellular space] ⇌ Nisoldipine (M5) [periplasm]. Nisoldipine (M5) diffusion extracellular to periplasm, no gene assigned.
- Norverapamil Glucuronide [extracellular space] ⇌ Norverapamil Glucuronide [periplasm]. Norverapamil Glucuronide diffusion extracellular to periplasm, no gene assigned.
- H+ [periplasm] + Norverapamil Glucuronide [periplasm] → H+ [cytosol] + Norverapamil Glucuronide [cytosol]. Glucuronate transport in via proton symport Norverapamil Glucuronide, periplasmatic, no gene assigned.
- Norverapamil [extracellular space] ⇌ Norverapamil [periplasm]. Norverapamil diffusion extracellular to periplasm, no gene assigned.
- Nitrazepam, Benzalin, Neozepam [extracellular space] ⇌ Nitrazepam, Benzalin, Neozepam [periplasm]. Nitrazepam, Benzalin, Neozepam diffusion extracellular to periplasm, no gene assigned.
- N-Hydroxylated Phenacetin Glucuronide [extracellular space] ⇌ N-Hydroxylated Phenacetin Glucuronide [periplasm]. N-Hydroxylated Phenacetin Glucuronide diffusion extracellular to periplasm, no gene assigned.
- N-Hydroxylated Phenacetin Glucuronide [periplasm] + H+ [periplasm] → N-Hydroxylated Phenacetin Glucuronide [cytosol] + H+ [cytosol]. Glucuronate transport in via proton symport N-Hydroxylated Phenacetin Glucuronide, periplasmatic, no gene assigned.
- N-Hydroxylated Phenacetin [cytosol] → N-Hydroxylated Phenacetin [periplasm]. beta-glucuronidase reaction product export N-Hydroxylated Phenacetin, periplasmatic, no gene assigned.
- N-Hydroxylated Phenacetin [extracellular space] ⇌ N-Hydroxylated Phenacetin [periplasm]. N-Hydroxylated Phenacetin diffusion extracellular to periplasm, no gene assigned.
- O2 [periplasm] → O2 [cytosol]. O2 transport in via diffusion, periplasmatic, no gene assigned.
- O2 [extracellular space] ⇌ O2 [periplasm]. O2 diffusion extracellular to periplasm, no gene assigned.
- octadecanoate (n-C18:0) [extracellular space] ⇌ octadecanoate (n-C18:0) [periplasm]. octadecanoate (n-C18:0) diffusion extracellular to periplasm, no gene assigned.
- H+ [periplasm] + octadecanoate (n-C18:0) [periplasm] → H+ [cytosol] + octadecanoate (n-C18:0) [cytosol]. Octadecanoate transport via proton symport, periplasmatic, no gene assigned.
- O-Desmethylepigalantamine Glucuronide [extracellular space] ⇌ O-Desmethylepigalantamine Glucuronide [periplasm]. O-Desmethylepigalantamine Glucuronide diffusion extracellular to periplasm, no gene assigned.
- H+ [periplasm] + O-Desmethylepigalantamine Glucuronide [periplasm] → H+ [cytosol] + O-Desmethylepigalantamine Glucuronide [cytosol]. Glucuronate transport in via proton symport O-Desmethylepigalantamine Glucuronide, periplasmatic, no gene assigned.
- O-Desmethylepigalantamine [cytosol] → O-Desmethylepigalantamine [periplasm]. beta-glucuronidase reaction product export O-Desmethylepigalantamine, periplasmatic, no gene assigned.
- O-Desmethylepigalantamine [extracellular space] ⇌ O-Desmethylepigalantamine [periplasm]. O-Desmethylepigalantamine diffusion extracellular to periplasm, no gene assigned.
- O-Desmethylgalantamine Glucuronide [extracellular space] ⇌ O-Desmethylgalantamine Glucuronide [periplasm]. O-Desmethylgalantamine Glucuronide diffusion extracellular to periplasm, no gene assigned.
- H+ [periplasm] + O-Desmethylgalantamine Glucuronide [periplasm] → H+ [cytosol] + O-Desmethylgalantamine Glucuronide [cytosol]. Glucuronate transport in via proton symport O-Desmethylgalantamine Glucuronide, periplasmatic, no gene assigned.
- O-Desmethylgalantamine [cytosol] → O-Desmethylgalantamine [periplasm]. beta-glucuronidase reaction product export O-Desmethylgalantamine, periplasmatic, no gene assigned.
- O-Desmethylgalantamine [extracellular space] ⇌ O-Desmethylgalantamine [periplasm]. O-Desmethylgalantamine diffusion extracellular to periplasm, no gene assigned.
- Etravarine Monohydroxylated Glucuronide (M7) [extracellular space] ⇌ Etravarine Monohydroxylated Glucuronide (M7) [periplasm]. Etravarine Monohydroxylated Glucuronide (M7) diffusion extracellular to periplasm, no gene assigned.
- H+ [periplasm] + Etravarine Monohydroxylated Glucuronide (M7) [periplasm] → H+ [cytosol] + Etravarine Monohydroxylated Glucuronide (M7) [cytosol]. Glucuronate transport in via proton symport Etravarine Monohydroxylated Glucuronide (M7), periplasmatic, no gene assigned.
- Etravarine Monohydroxylated (M1, M2, M3) [cytosol] → Etravarine Monohydroxylated (M1, M2, M3) [periplasm]. beta-glucuronidase reaction product export Etravarine Monohydroxylated (M1  M2  M3), periplasmatic, no gene assigned.
- Etravarine Monohydroxylated (M1, M2, M3) [extracellular space] ⇌ Etravarine Monohydroxylated (M1, M2, M3) [periplasm]. Etravarine Monohydroxylated (M1, M2, M3) diffusion extracellular to periplasm, no gene assigned.
- Phenobarbital O-Glucuronide [extracellular space] ⇌ Phenobarbital O-Glucuronide [periplasm]. Phenobarbital O-Glucuronide diffusion extracellular to periplasm, no gene assigned.
- H+ [periplasm] + Phenobarbital O-Glucuronide [periplasm] → H+ [cytosol] + Phenobarbital O-Glucuronide [cytosol]. Glucuronate transport in via proton symport Phenobarbital O-Glucuronide, periplasmatic, no gene assigned.
- P-Hydroxyphenobarbital [cytosol] → P-Hydroxyphenobarbital [periplasm]. beta-glucuronidase reaction product export P-Hydroxyphenobarbital, periplasmatic, no gene assigned.
- P-Hydroxyphenobarbital [extracellular space] ⇌ P-Hydroxyphenobarbital [periplasm]. P-Hydroxyphenobarbital diffusion extracellular to periplasm, no gene assigned.
- oxalate(2-) [cytosol] → oxalate(2-) [periplasm]. Oxalate secretion by diffusion, periplasmatic, no gene assigned.
- oxalate(2-) [extracellular space] ⇌ oxalate(2-) [periplasm]. oxalate(2-) diffusion extracellular to periplasm, no gene assigned.
- phenylacetate [extracellular space] ⇌ phenylacetate [periplasm]. phenylacetate diffusion extracellular to periplasm, no gene assigned.
- H+ [periplasm] + phenylacetate [periplasm] ⇌ H+ [cytosol] + phenylacetate [cytosol]. phenylacetate transport in via proton symporter, periplasmatic, no gene assigned.
- Lead [extracellular space] ⇌ Lead [periplasm]. Lead diffusion extracellular to periplasm, no gene assigned.
- ATP [cytosol] + H2O [cytosol] + Lead [cytosol] → ADP [cytosol] + H+ [cytosol] + Lead [periplasm] + phosphate [cytosol]. Lead (Pb+2) ABC transporter, periplasmatic, no gene assigned.
- p-Cresol [extracellular space] ⇌ p-Cresol [periplasm]. p-Cresol diffusion extracellular to periplasm, no gene assigned.
- H+ [periplasm] + p-Cresol [periplasm] ⇌ H+ [cytosol] + p-Cresol [cytosol]. p-cresol transport via proton symport, periplasmatic, no gene assigned.
- Protoheme [extracellular space] ⇌ Protoheme [periplasm]. Protoheme diffusion extracellular to periplasm, no gene assigned.
- ATP [cytosol] + H2O [cytosol] + Protoheme [periplasm] → ADP [cytosol] + H+ [cytosol] + Protoheme [cytosol] + phosphate [cytosol]. Heme transport via ABC system, periplasmatic, no gene assigned.
- L-phenylalanine [extracellular space] ⇌ L-phenylalanine [periplasm]. L-phenylalanine diffusion extracellular to periplasm, no gene assigned.
- H+ [periplasm] + L-phenylalanine [periplasm] → H+ [cytosol] + L-phenylalanine [cytosol]. L-phenylalanine transport via proton symport, periplasmatic, no gene assigned.
- L-phenylalanine [periplasm] ⇌ L-phenylalanine [cytosol]. Transport of L-Phenylalanine  via Diffusion, periplasmatic, no gene assigned.
- 3-(3-Hydroxyphenyl)Propionate Glucuronide [extracellular space] ⇌ 3-(3-Hydroxyphenyl)Propionate Glucuronide [periplasm]. 3-(3-Hydroxyphenyl)Propionate Glucuronide diffusion extracellular to periplasm, no gene assigned.
- H+ [periplasm] + 3-(3-Hydroxyphenyl)Propionate Glucuronide [periplasm] → H+ [cytosol] + 3-(3-Hydroxyphenyl)Propionate Glucuronide [cytosol]. Glucuronate transport in via proton symport 3-(3-Hydroxyphenyl)Propionate Glucuronide, periplasmatic, no gene assigned.
- p-hydroxyphenylpropionic acid [cytosol] → p-hydroxyphenylpropionic acid [periplasm]. beta-glucuronidase reaction product export 3-(3-hydroxyphenyl)propionate, periplasmatic, no gene assigned.
- p-hydroxyphenylpropionic acid [extracellular space] ⇌ p-hydroxyphenylpropionic acid [periplasm]. p-hydroxyphenylpropionic acid diffusion extracellular to periplasm, no gene assigned.
- Phenacetin Glucuronide [extracellular space] ⇌ Phenacetin Glucuronide [periplasm]. Phenacetin Glucuronide diffusion extracellular to periplasm, no gene assigned.
- H+ [periplasm] + Phenacetin Glucuronide [periplasm] → H+ [cytosol] + Phenacetin Glucuronide [cytosol]. Glucuronate transport in via proton symport Phenacetin Glucuronide, periplasmatic, no gene assigned.
- Pimelate [extracellular space] ⇌ Pimelate [periplasm]. Pimelate diffusion extracellular to periplasm, no gene assigned.
- Pimelate [periplasm] ⇌ Pimelate [cytosol]. pimelate transport via diffusion, reversible, periplasmatic, no gene assigned.
- ATP [cytosol] + H2O [cytosol] + phosphate [periplasm] → ADP [cytosol] + H+ [cytosol] + 2 phosphate [cytosol]. phosphate transport via ABC system, periplasmatic, no gene assigned.
- H+ [periplasm] + phosphate [periplasm] → H+ [cytosol] + phosphate [cytosol]. PIt6b irreversible, periplasmatic, no gene assigned.
- 3 Sodium [periplasm] + phosphate [periplasm] → 3 Sodium [cytosol] + phosphate [cytosol]. PIt7ir, periplasmatic, no gene assigned.
- phosphate [extracellular space] ⇌ phosphate [periplasm]. hydrogenphosphate diffusion extracellular to periplasm, no gene assigned.
- (R)-Pantothenate [extracellular space] ⇌ (R)-Pantothenate [periplasm]. (R)-Pantothenate diffusion extracellular to periplasm, no gene assigned.
- Sodium [periplasm] + (R)-Pantothenate [periplasm] → Sodium [cytosol] + (R)-Pantothenate [cytosol]. Pantothenate sodium symporter, periplasmatic, no gene assigned.
- H+ [cytosol] + Propionate [cytosol] ⇌ H+ [periplasm] + Propionate [periplasm]. Propionate transport via proton symport reversible, periplasmatic, no gene assigned.
- Propionate [extracellular space] ⇌ Propionate [periplasm]. propionate diffusion extracellular to periplasm, no gene assigned.
- Diphosphate [cytosol] → Diphosphate [periplasm]. Diphosphate exporter, periplasmatic, no gene assigned.
- Diphosphate [extracellular space] ⇌ Diphosphate [periplasm]. Diphosphate diffusion extracellular to periplasm, no gene assigned.
- Phenylpropanoate [extracellular space] ⇌ Phenylpropanoate [periplasm]. Phenylpropanoate diffusion extracellular to periplasm, no gene assigned.
- H+ [periplasm] + Phenylpropanoate [periplasm] ⇌ H+ [cytosol] + Phenylpropanoate [cytosol]. 3-phenylpropionate transport via proton symport, reversible, periplasmatic, no gene assigned.
- Probenecid Acyl Beta-D-Glucuronide [extracellular space] ⇌ Probenecid Acyl Beta-D-Glucuronide [periplasm]. Probenecid Acyl Beta-D-Glucuronide diffusion extracellular to periplasm, no gene assigned.
- H+ [periplasm] + Probenecid Acyl Beta-D-Glucuronide [periplasm] → H+ [cytosol] + Probenecid Acyl Beta-D-Glucuronide [cytosol]. Glucuronate transport in via proton symport Probenecid Acyl Beta-D-Glucuronide, periplasmatic, no gene assigned.
- Probenecid [cytosol] → Probenecid [periplasm]. beta-glucuronidase reaction product export Probenecid, periplasmatic, no gene assigned.
- Probenecid [extracellular space] ⇌ Probenecid [periplasm]. Probenecid diffusion extracellular to periplasm, no gene assigned.
- Prontosil Glucuronide [extracellular space] ⇌ Prontosil Glucuronide [periplasm]. Prontosil Glucuronide diffusion extracellular to periplasm, no gene assigned.
- H+ [periplasm] + Prontosil Glucuronide [periplasm] → H+ [cytosol] + Prontosil Glucuronide [cytosol]. Glucuronate transport in via proton symport Prontosil Glucuronide, periplasmatic, no gene assigned.
- Prontosil [cytosol] → Prontosil [periplasm]. beta-glucuronidase reaction product export Prontosil, periplasmatic, no gene assigned.
- Prontosil [extracellular space] ⇌ Prontosil [periplasm]. Prontosil diffusion extracellular to periplasm, no gene assigned.
- Propranolol Glucuronide [extracellular space] ⇌ Propranolol Glucuronide [periplasm]. Propranolol Glucuronide diffusion extracellular to periplasm, no gene assigned.
- H+ [periplasm] + Propranolol Glucuronide [periplasm] → H+ [cytosol] + Propranolol Glucuronide [cytosol]. Glucuronate transport in via proton symport Propranolol Glucuronide, periplasmatic, no gene assigned.
- Propranolol [cytosol] → Propranolol [periplasm]. beta-glucuronidase reaction product export Propranolol, periplasmatic, no gene assigned.
- Propranolol [extracellular space] ⇌ Propranolol [periplasm]. Propranolol diffusion extracellular to periplasm, no gene assigned.
- L-proline [extracellular space] ⇌ L-proline [periplasm]. L-proline diffusion extracellular to periplasm, no gene assigned.
- L-proline [periplasm] ⇌ L-proline [cytosol]. Transport of Proline via Pat4, periplasmatic, no gene assigned.
- ATP [cytosol] + H2O [cytosol] + L-proline [periplasm] → ADP [cytosol] + H+ [cytosol] + phosphate [cytosol] + L-proline [cytosol]. L-proline transport via ABC system, periplasmatic, no gene assigned.
- H+ [periplasm] + L-proline [periplasm] → H+ [cytosol] + L-proline [cytosol]. L proline transport in via proton symport, periplasmatic, no gene assigned.
- Sodium [periplasm] + L-proline [periplasm] → Sodium [cytosol] + L-proline [cytosol]. Na+/Proline-L Symporter, periplasmatic, no gene assigned.
- Paroxetine Mii Glucuronide [extracellular space] ⇌ Paroxetine Mii Glucuronide [periplasm]. Paroxetine Mii Glucuronide diffusion extracellular to periplasm, no gene assigned.
- H+ [periplasm] + Paroxetine Mii Glucuronide [periplasm] → H+ [cytosol] + Paroxetine Mii Glucuronide [cytosol]. Glucuronate transport in via proton symport Paroxetine Mii Glucuronide, periplasmatic, no gene assigned.
- Paroxetine Mii [cytosol] → Paroxetine Mii [periplasm]. beta-glucuronidase reaction product export Paroxetine Mii, periplasmatic, no gene assigned.
- Paroxetine Mii [extracellular space] ⇌ Paroxetine Mii [periplasm]. Paroxetine Mii diffusion extracellular to periplasm, no gene assigned.
- Paroxetine Mi Glucuronide [extracellular space] ⇌ Paroxetine Mi Glucuronide [periplasm]. Paroxetine Mi Glucuronide diffusion extracellular to periplasm, no gene assigned.
- H+ [periplasm] + Paroxetine Mi Glucuronide [periplasm] → H+ [cytosol] + Paroxetine Mi Glucuronide [cytosol]. Glucuronate transport in via proton symport Paroxetine Mi Glucuronide, periplasmatic, no gene assigned.
- Paroxetine Mi [cytosol] → Paroxetine Mi [periplasm]. beta-glucuronidase reaction product export Paroxetine Mi, periplasmatic, no gene assigned.
- Paroxetine Mi [extracellular space] ⇌ Paroxetine Mi [periplasm]. Paroxetine Mi diffusion extracellular to periplasm, no gene assigned.
- pitavastatin-glucuronide [extracellular space] ⇌ pitavastatin-glucuronide [periplasm]. pitavastatin-glucuronide diffusion extracellular to periplasm, no gene assigned.
- H+ [periplasm] + pitavastatin-glucuronide [periplasm] → H+ [cytosol] + pitavastatin-glucuronide [cytosol]. Glucuronate transport in via proton symport pitavastatin-glucuronide, periplasmatic, no gene assigned.
- pitavastatin [cytosol] → pitavastatin [periplasm]. beta-glucuronidase reaction product export pitavastatin, periplasmatic, no gene assigned.
- pitavastatin [extracellular space] ⇌ pitavastatin [periplasm]. pitavastatin diffusion extracellular to periplasm, no gene assigned.
- pravastatin glucuronide [extracellular space] ⇌ pravastatin glucuronide [periplasm]. pravastatin glucuronide diffusion extracellular to periplasm, no gene assigned.
- H+ [periplasm] + pravastatin glucuronide [periplasm] → H+ [cytosol] + pravastatin glucuronide [cytosol]. Glucuronate transport in via proton symport pravastatin glucuronide, periplasmatic, no gene assigned.
- pravastatin [cytosol] → pravastatin [periplasm]. beta-glucuronidase reaction product export pravastatin, periplasmatic, no gene assigned.
- pravastatin [extracellular space] ⇌ pravastatin [periplasm]. pravastatin diffusion extracellular to periplasm, no gene assigned.
- Pyridoxamine [extracellular space] ⇌ Pyridoxamine [periplasm]. Pyridoxamine diffusion extracellular to periplasm, no gene assigned.
- ATP [cytosol] + H2O [cytosol] + Pyridoxamine [periplasm] → ADP [cytosol] + H+ [cytosol] + phosphate [cytosol] + Pyridoxamine [cytosol]. Pyridoxamine transport via ECF transporter, periplasmatic, no gene assigned.
- Pyridoxine [extracellular space] ⇌ Pyridoxine [periplasm]. Pyridoxine diffusion extracellular to periplasm, no gene assigned.
- ATP [cytosol] + H2O [cytosol] + Pyridoxine [periplasm] → ADP [cytosol] + H+ [cytosol] + phosphate [cytosol] + Pyridoxine [cytosol]. Pyridoxine transport via ECF transporter, periplasmatic, no gene assigned.
- Pyridoxal [extracellular space] ⇌ Pyridoxal [periplasm]. Pyridoxal diffusion extracellular to periplasm, no gene assigned.
- ATP [cytosol] + H2O [cytosol] + Pyridoxal [periplasm] → ADP [cytosol] + H+ [cytosol] + phosphate [cytosol] + Pyridoxal [cytosol]. Pyridoxal transport via ECF transporter, periplasmatic, no gene assigned.
- Lactam N-Glucuronide Of R406 [extracellular space] ⇌ Lactam N-Glucuronide Of R406 [periplasm]. Lactam N-Glucuronide Of R406 diffusion extracellular to periplasm, no gene assigned.
- H+ [periplasm] + Lactam N-Glucuronide Of R406 [periplasm] → H+ [cytosol] + Lactam N-Glucuronide Of R406 [cytosol]. Glucuronate transport in via proton symport Lactam N-Glucuronide Of R406, periplasmatic, no gene assigned.
- R406 [cytosol] → R406 [periplasm]. beta-glucuronidase reaction product export R406, periplasmatic, no gene assigned.
- R406 [extracellular space] ⇌ R406 [periplasm]. R406 diffusion extracellular to periplasm, no gene assigned.
- Glucuronide R529 [extracellular space] ⇌ Glucuronide R529 [periplasm]. Glucuronide R529 diffusion extracellular to periplasm, no gene assigned.
- H+ [periplasm] + Glucuronide R529 [periplasm] → H+ [cytosol] + Glucuronide R529 [cytosol]. Glucuronate transport in via proton symport Glucuronide R529, periplasmatic, no gene assigned.
- R529 [cytosol] → R529 [periplasm]. beta-glucuronidase reaction product export R529, periplasmatic, no gene assigned.
- R529 [extracellular space] ⇌ R529 [periplasm]. R529 diffusion extracellular to periplasm, no gene assigned.
- R788 (Fostamatinib) [extracellular space] ⇌ R788 (Fostamatinib) [periplasm]. R788 (Fostamatinib) diffusion extracellular to periplasm, no gene assigned.
- regorafenib-N-ß-glucuronide [extracellular space] ⇌ regorafenib-N-ß-glucuronide [periplasm]. regorafenib-N-?î?Ö-glucuronide diffusion extracellular to periplasm, no gene assigned.
- H+ [periplasm] + regorafenib-N-ß-glucuronide [periplasm] → H+ [cytosol] + regorafenib-N-ß-glucuronide [cytosol]. Glucuronate transport in via proton symport regorafenib-glucuronide, periplasmatic, no gene assigned.
- Regorafenib [cytosol] → Regorafenib [periplasm]. beta-glucuronidase reaction product export regorafenib, periplasmatic, no gene assigned.
- Regorafenib [extracellular space] ⇌ Regorafenib [periplasm]. Regorafenib diffusion extracellular to periplasm, no gene assigned.
- Repaglinide Acyl-Beta-D-Glucuronide [extracellular space] ⇌ Repaglinide Acyl-Beta-D-Glucuronide [periplasm]. Repaglinide Acyl-Beta-D-Glucuronide diffusion extracellular to periplasm, no gene assigned.
- H+ [periplasm] + Repaglinide Acyl-Beta-D-Glucuronide [periplasm] → H+ [cytosol] + Repaglinide Acyl-Beta-D-Glucuronide [cytosol]. Glucuronate transport in via proton symport Repaglinide Acyl-Beta-D-Glucuronide, periplasmatic, no gene assigned.
- Repaglinide [cytosol] → Repaglinide [periplasm]. beta-glucuronidase reaction product export Repaglinide, periplasmatic, no gene assigned.
- Repaglinide [extracellular space] ⇌ Repaglinide [periplasm]. Repaglinide diffusion extracellular to periplasm, no gene assigned.
- Riboflavin [extracellular space] ⇌ Riboflavin [periplasm]. Riboflavin diffusion extracellular to periplasm, no gene assigned.
- H+ [periplasm] + Riboflavin [periplasm] ⇌ H+ [cytosol] + Riboflavin [cytosol]. riboflavin transport in via proton symport reversible, periplasmatic, no gene assigned.
- D-ribose [extracellular space] ⇌ D-ribose [periplasm]. D-ribose diffusion extracellular to periplasm, no gene assigned.
- ATP [cytosol] + H2O [cytosol] + D-ribose [periplasm] → ADP [cytosol] + H+ [cytosol] + phosphate [cytosol] + D-ribose [cytosol]. D-ribose transport via ABC system, periplasmatic (EC 3.6.3.17), no gene assigned.
- ATP [cytosol] + H2O [cytosol] + D-ribose [cytosol] → ADP [cytosol] + H+ [cytosol] + phosphate [cytosol] + D-ribose [periplasm]. D-ribose transport out via ABC system, periplasmatic, no gene assigned.
- L-Rhamnose [extracellular space] ⇌ L-Rhamnose [periplasm]. L-Rhamnose diffusion extracellular to periplasm, no gene assigned.
- H+ [periplasm] + L-Rhamnose [periplasm] ⇌ H+ [cytosol] + L-Rhamnose [cytosol]. L-rhamnose transport via proton symport, periplasmatic, no gene assigned.
- SKF 104557 Carbamyl Glucuronide [extracellular space] ⇌ SKF 104557 Carbamyl Glucuronide [periplasm]. SKF 104557 Carbamyl Glucuronide diffusion extracellular to periplasm, no gene assigned.
- H+ [periplasm] + SKF 104557 Carbamyl Glucuronide [periplasm] → H+ [cytosol] + SKF 104557 Carbamyl Glucuronide [cytosol]. Glucuronate transport in via proton symport SKF 104557 Carbamyl Glucuronide, periplasmatic, no gene assigned.
- SKF 104557 (N-Despropyl Ropinirole) [cytosol] → SKF 104557 (N-Despropyl Ropinirole) [periplasm]. beta-glucuronidase reaction product export SKF 104557  (N-Despropyl Ropinirole), periplasmatic, no gene assigned.
- SKF 104557 (N-Despropyl Ropinirole) [extracellular space] ⇌ SKF 104557 (N-Despropyl Ropinirole) [periplasm]. SKF 104557  (N-Despropyl Ropinirole) diffusion extracellular to periplasm, no gene assigned.
- SKF 96990 Glucuronide [extracellular space] ⇌ SKF 96990 Glucuronide [periplasm]. SKF 96990 Glucuronide diffusion extracellular to periplasm, no gene assigned.
- H+ [periplasm] + SKF 96990 Glucuronide [periplasm] → H+ [cytosol] + SKF 96990 Glucuronide [cytosol]. Glucuronate transport in via proton symport SKF 96990 Glucuronide, periplasmatic, no gene assigned.
- SKF 96990 [cytosol] → SKF 96990 [periplasm]. beta-glucuronidase reaction product export SKF 96990, periplasmatic, no gene assigned.
- SKF 96990 [extracellular space] ⇌ SKF 96990 [periplasm]. SKF 96990 diffusion extracellular to periplasm, no gene assigned.
- SKF 89124 Glucuronide [extracellular space] ⇌ SKF 89124 Glucuronide [periplasm]. SKF 89124 Glucuronide diffusion extracellular to periplasm, no gene assigned.
- H+ [periplasm] + SKF 89124 Glucuronide [periplasm] → H+ [cytosol] + SKF 89124 Glucuronide [cytosol]. Glucuronate transport in via proton symport SKF 89124 Glucuronide, periplasmatic, no gene assigned.
- Hydroxy Ropinirole [cytosol] → Hydroxy Ropinirole [periplasm]. beta-glucuronidase reaction product export Hydroxy Ropinirole, periplasmatic, no gene assigned.
- Hydroxy Ropinirole [extracellular space] ⇌ Hydroxy Ropinirole [periplasm]. Hydroxy Ropinirole diffusion extracellular to periplasm, no gene assigned.
- rosuvastatin-glucuronide [extracellular space] ⇌ rosuvastatin-glucuronide [periplasm]. rosuvastatin-glucuronide diffusion extracellular to periplasm, no gene assigned.
- H+ [periplasm] + rosuvastatin-glucuronide [periplasm] → H+ [cytosol] + rosuvastatin-glucuronide [cytosol]. Glucuronate transport in via proton symport rosuvastatin-glucuronide, periplasmatic, no gene assigned.
- rosuvastatin [cytosol] → rosuvastatin [periplasm]. beta-glucuronidase reaction product export rosuvastatin, periplasmatic, no gene assigned.
- rosuvastatin [extracellular space] ⇌ rosuvastatin [periplasm]. rosuvastatin diffusion extracellular to periplasm, no gene assigned.
- R-6-Hydroxywarfarin Glucuronate [extracellular space] ⇌ R-6-Hydroxywarfarin Glucuronate [periplasm]. R-6-Hydroxywarfarin Glucuronate diffusion extracellular to periplasm, no gene assigned.
- R-6-Hydroxywarfarin Glucuronate [periplasm] + H+ [periplasm] → R-6-Hydroxywarfarin Glucuronate [cytosol] + H+ [cytosol]. Glucuronate transport in via proton symport R-6-Hydroxywarfarin Glucuronate, periplasmatic, no gene assigned.
- R-6-Hydroxywarfarin [cytosol] → R-6-Hydroxywarfarin [periplasm]. beta-glucuronidase reaction product export R-6-Hydroxywarfarin, periplasmatic, no gene assigned.
- R-6-Hydroxywarfarin [extracellular space] ⇌ R-6-Hydroxywarfarin [periplasm]. R-6-Hydroxywarfarin diffusion extracellular to periplasm, no gene assigned.
- R-7-Hydroxy Warfarin Glucuronate [extracellular space] ⇌ R-7-Hydroxy Warfarin Glucuronate [periplasm]. R-7-Hydroxy Warfarin Glucuronate diffusion extracellular to periplasm, no gene assigned.
- R-7-Hydroxy Warfarin Glucuronate [periplasm] + H+ [periplasm] → R-7-Hydroxy Warfarin Glucuronate [cytosol] + H+ [cytosol]. Glucuronate transport in via proton symport R-7-Hydroxy Warfarin Glucuronate, periplasmatic, no gene assigned.
- R-7-Hydroxywarfarin [cytosol] → R-7-Hydroxywarfarin [periplasm]. beta-glucuronidase reaction product export R-7-Hydroxywarfarin, periplasmatic, no gene assigned.
- R-7-Hydroxywarfarin [extracellular space] ⇌ R-7-Hydroxywarfarin [periplasm]. R-7-Hydroxywarfarin diffusion extracellular to periplasm, no gene assigned.
- R-8-Hydroxywarfarin Glucuronate [extracellular space] ⇌ R-8-Hydroxywarfarin Glucuronate [periplasm]. R-8-Hydroxywarfarin Glucuronate diffusion extracellular to periplasm, no gene assigned.
- R-8-Hydroxywarfarin Glucuronate [periplasm] + H+ [periplasm] → R-8-Hydroxywarfarin Glucuronate [cytosol] + H+ [cytosol]. Glucuronate transport in via proton symport R-8-Hydroxywarfarin Glucuronate, periplasmatic, no gene assigned.
- R-8-Hydroxywarfarin [cytosol] → R-8-Hydroxywarfarin [periplasm]. beta-glucuronidase reaction product export R-8-Hydroxywarfarin, periplasmatic, no gene assigned.
- R-8-Hydroxywarfarin [extracellular space] ⇌ R-8-Hydroxywarfarin [periplasm]. R-8-Hydroxywarfarin diffusion extracellular to periplasm, no gene assigned.
- Salicin [extracellular space] ⇌ Salicin [periplasm]. Salicin diffusion extracellular to periplasm, no gene assigned.
- Phosphoenolpyruvate [cytosol] + Salicin [periplasm] → Pyruvate [cytosol] + Salicin 6-phosphate [cytosol]. salicin transport via PEP:Pyr PTS, periplasmatic, no gene assigned.
- D-glucitol [extracellular space] ⇌ D-glucitol [periplasm]. D-glucitol diffusion extracellular to periplasm, no gene assigned.
- Phosphoenolpyruvate [cytosol] + D-glucitol [periplasm] → Pyruvate [cytosol] + D-Sorbitol 6-phosphate [cytosol]. D sorbitol transport via PEPPyr PTS, periplasmatic, no gene assigned.
- Sb-611855 (Intermediate Of M3) [cytosol] → Sb-611855 (Intermediate Of M3) [periplasm]. beta-glucuronidase reaction product export Sb-611855 (Intermediate Of M3), periplasmatic, no gene assigned.
- Sb-611855 (Intermediate Of M3) [extracellular space] ⇌ Sb-611855 (Intermediate Of M3) [periplasm]. Sb-611855 (Intermediate Of M3) diffusion extracellular to periplasm, no gene assigned.
- Sb_Y (Intermediate Of M4) [cytosol] → Sb_Y (Intermediate Of M4) [periplasm]. beta-glucuronidase reaction product export Sb_Y (Intermediate Of M4), periplasmatic, no gene assigned.
- Sb_Y (Intermediate Of M4) [extracellular space] ⇌ Sb_Y (Intermediate Of M4) [periplasm]. Sb_Y (Intermediate Of M4) diffusion extracellular to periplasm, no gene assigned.
- SCH 488128 [extracellular space] ⇌ SCH 488128 [periplasm]. SCH 488128 diffusion extracellular to periplasm, no gene assigned.
- H+ [periplasm] + SCH 488128 [periplasm] → H+ [cytosol] + SCH 488128 [cytosol]. Glucuronate transport in via proton symport SCH 488128, periplasmatic, no gene assigned.
- SCH 57871 Glucuronide [extracellular space] ⇌ SCH 57871 Glucuronide [periplasm]. SCH 57871 Glucuronide diffusion extracellular to periplasm, no gene assigned.
- H+ [periplasm] + SCH 57871 Glucuronide [periplasm] → H+ [cytosol] + SCH 57871 Glucuronide [cytosol]. Glucuronate transport in via proton symport SCH 57871 Glucuronide, periplasmatic, no gene assigned.
- SCH 57871 [cytosol] → SCH 57871 [periplasm]. beta-glucuronidase reaction product export SCH 57871, periplasmatic, no gene assigned.

Subsystem: Transport, periplasmatic